Cardiolipin Biosynthesis CL(a-13:0/a-13:0/a-13:0/i-20:0)[rac] (SMP0407826)

Organism: Mus musculus
Category: Metabolite Pathway / Metabolic

Description:
Cardiolipin (CL) is an important component of the inner mitochondrial membrane where it constitutes about 20% of the total lipid composition. It is essential for the optimal function of numerous enzymes that are involved in mitochondrial energy metabolism (Wikipedia). Cardiolipin biosynthesis occurs mainly in the mitochondria, but there also exists an alternative synthesis route for CDP-diacylglycerol that takes place in the endoplasmic reticulum. This second route may supplement this pathway. All membrane-localized enzymes are coloured dark green in the image. First, dihydroxyacetone phosphate (or glycerone phosphate) from glycolysis is used by the cytosolic enzyme glycerol-3-phosphate dehydrogenase [NAD(+)] to synthesize sn-glycerol 3-phosphate. Second, the mitochondrial outer membrane enzyme glycerol-3-phosphate acyltransferase esterifies an acyl-group to the sn-1 position of sn-glycerol 3-phosphate to form 1-acyl-sn-glycerol 3-phosphate (lysophosphatidic acid or LPA). Third, the enzyme 1-acyl-sn-glycerol-3-phosphate acyltransferase converts LPA into phosphatidic acid (PA or 1,2-diacyl-sn-glycerol 3-phosphate) by esterifying an acyl-group to the sn-2 position of the glycerol backbone. PA is then transferred to the inner mitochondrial membrane to continue cardiolipin synthesis. Fourth, magnesium-dependent phosphatidate cytidylyltransferase catalyzes the conversion of PA into CDP-diacylglycerol. Fifth, CDP-diacylglycerol--glycerol-3-phosphate 3-phosphatidyltransferase synthesizes phosphatidylglycerophosphate (PGP). Sixth, phosphatidylglycerophosphatase and protein-tyrosine phosphatase dephosphorylates PGP to form phosphatidylglycerol (PG). Last, cardiolipin synthase catalyzes the synthesis of cardiolipin by transferring a phosphatidyl group from a second CDP-diacylglycerol to PG. It requires a divalent metal cation cofactor.

Reactions among these elements:
1. Dihydroxyacetone phosphate + NADH => Glycerol 3-phosphate + NAD; enzyme: Glycerol-3-phosphate dehydrogenase [NAD(+)], cytoplasmic (Gpd1)
2. Anteisotridecanoyl-CoA + Glycerol 3-phosphate => Coenzyme A + LysoPA(a-13:0/0:0); enzyme: Glycerol-3-phosphate acyltransferase
3. LysoPA(a-13:0/0:0) + Anteisotridecanoyl-CoA => PA(a-13:0/a-13:0) + Coenzyme A; enzyme: 1-Acyl-sn-glycerol-3-phosphate acyltransferase epsilon
4. Cytidine triphosphate + PA(a-13:0/a-13:0) => Pyrophosphate + CDP-DG(a-13:0/a-13:0); enzyme: Phosphatidate cytidylyltransferase 2
5. CDP-DG(a-13:0/a-13:0) + Glycerol 3-phosphate => PGP(a-13:0/a-13:0) + Cytidine monophosphate; enzyme: CDP-diacylglycerol--glycerol-3-phosphate 3-phosphatidyltransferase, mitochondrial

Proteins:
Glycerol-3-phosphate dehydrogenase [NAD(+)], cytoplasmic (Gpd1, P13707); Glycerol-3-phosphate dehydrogenase [NAD(+)], cytoplasmic (Gpd1, Q5DTS5); 1-Acyl-sn-glycerol-3-phosphate acyltransferase epsilon (Agpat5, Q9D1E8); 1-acyl-sn-glycerol-3-phosphate acyltransferase epsilon (Agpat5, Q8CGN6); Phosphatidate cytidylyltransferase 2 (Cds2, Q99L43); Phosphatidate cytidylyltransferase 2 (Cds2, Q6NSU1); CDP-diacylglycerol--glycerol-3-phosphate 3-phosphatidyltransferase, mitochondrial (Pgs1, Q8BHF7); CDP-diacylglycerol--glycerol-3-phosphate 3-phosphatidyltransferase, mitochondrial (Pgs1, Q8R4R7); Phosphatidylglycerophosphatase and protein-tyrosine phosphatase 1 (Ptpmt1, Q66GT5); Phosphatidylglycerophosphatase and protein-tyrosine phosphatase 1 (Ptpmt1, Q9D622); Glycerol-3-phosphate acyltransferase; Cardiolipin synthase

Genes in the diagram:
Gpam, Crls1

Metabolites:
Anteisotridecanoyl-CoA; CDP-DG(a-13:0/a-13:0); CDP-DG(a-13:0/i-20:0); Coenzyme A; Cytidine monophosphate; Cytidine triphosphate; Dihydroxyacetone phosphate; Glycerol 3-phosphate; Hydrogen Ion; LysoPA(a-13:0/0:0); NAD; NADH; PA(a-13:0/a-13:0); PG(16:0/16:0); PGP(a-13:0/a-13:0); Phosphate; Pyrophosphate; Water

References:
PMID 3027100, PMID 3755721, PMID 3015943, PMID 1721057, PMID 16682971, PMID 16141072